One subsystem of 47246.0 (lanl/friendlyNets), a genome-scale metabolic model of [Clostridium] viride: 9 reactions and 8 genes.
The model file names no subsystems; reactions are grouped by the subsystem or pathway that their identifiers have in BiGG, VMH, KEGG or MetaCyc, so a group may be only a fragment of its pathway.

1. N-Acetyl-D-glucosamine-6-phosphate amidohydrolase, EC 3.5.1.25
   N-Acetyl-D-glucosamine 6-phosphate + H2O <-> Acetate + D-Glucosamine phosphate  (cytosol)
   Genes: HIT78784.1

2. D-glucosamine-6-phosphate aminohydrolase (ketol isomerizing), EC 3.5.99.6
   H2O + D-Glucosamine phosphate -> NH3 + D-fructose-6-phosphate  (cytosol)
   Genes: HIT78866.1

3. D-Glucosamine 1-phosphate 1,6-phosphomutase, EC 5.4.2.10
   D-Glucosamine1-phosphate <-> D-Glucosamine phosphate  (cytosol)
   Genes: HIT80104.1 or HIT78754.1

4. UDP-N-acetylmuramate:NADP+ oxidoreductase, EC 1.1.1.158, 1.3.1.98
   NADP + UDP-MurNAc <-> UDP-N-acetylglucosamine enolpyruvate + NADPH + H+  (cytosol)
   Genes: HIT79116.1

5. Acetyl-CoA:D-glucosamine-1-phosphate N-acetyltransferase, EC 2.3.1.157
   D-Glucosamine1-phosphate + Acetyl-CoA -> N-Acetyl-D-glucosamine1-phosphate + CoA + H+  (cytosol)
   Genes: HIT78753.1

6. UTP:N-acetyl-alpha-D-glucosamine-1-phosphate uridylyltransferase, EC 2.7.7.23
   UTP + N-Acetyl-D-glucosamine1-phosphate -> PPi + UDP-N-acetylglucosamine  (cytosol)
   Genes: HIT78753.1

7. Phosphoenolpyruvate:UDP-N-acetyl-D-glucosamine 1-carboxyvinyl-transferase, EC 2.5.1.7
   UDP-N-acetylglucosamine + Phosphoenolpyruvate -> Phosphate + UDP-N-acetylglucosamine enolpyruvate  (cytosol)
   Genes: HIT79097.1 or HIT80495.1

8. UDP-N-acetyl-D-glucosamine 4-epimerase, EC 5.1.3.2, 5.1.3.7
   UDP-N-acetylglucosamine -> UDP-N-acetyl-D-galactosamine  (cytosol)

9. UDP-N-acetyl-D-glucosamine 2-epimerase, EC 5.1.3.14
   UDP-N-acetylglucosamine -> UDP-N-acetyl-D-mannosamine  (cytosol)

Subsystem: Amino sugar and nucleotide sugar metabolism